One subsystem of Path2Models BMID000000140383, a genome-scale metabolic model of Pseudomonas syringae pv. tomato (strain DC3000): 13 reactions and 14 genes.
The model assigns no subsystems; reactions are grouped by the KEGG pathway of their KEGG reaction, so a group may be only a fragment of its pathway. Arrows are two-way because the pipeline did not curate directions.

- acetate + L-cysteine zwitterion <-> O-acetyl-L-serine zwitterion + hydrogen sulfide in the intracellular. O3-acetyl-L-serine:hydrogen-sulfide 2-amino-2-carboxyethyltransferase (EC 2.5.1.47, 2.5.1.49, 2.5.1.65, 4.2.99.8), encoded by cysM [PSPTO_1692] or sbnA [PSPTO_2960] or cysK [PSPTO_3902].
- CoA + O-acetyl-L-serine zwitterion <-> acetyl-CoA(4-) + L-serine in the intracellular. acetyl-CoA:L-serine O-acetyltransferase (EC 2.3.1.30), encoded by cysE [PSPTO_1421] or epsC [PSPTO_5178].
- O-succinyl-L-homoserinate(1-) + hydrogen sulfide <-> homocysteine zwitterion + succinate(2-) in the intracellular. O4-succinyl-L-homoserine:hydrogen sulfide S-(3-amino-3-carboxypropyl)transferase (EC 2.5.1.-, 2.5.1.48, 4.2.99.9), encoded by PSPTO_RS19750 [PSPTO_3810].
- CO(2) + ammonioacetaldehyde + succinate(2-) + HSO(3)(-) <-> 2-oxoglutarate + taurine + dioxygen in the intracellular. Taurine, 2-oxoglutarate:O2 oxidoreductase (sulfite-forming) (EC 1.14.11.17), encoded by PSPTO_RS26860 [PSPTO_5198].
- 3 H2O + 3 NADP(+) + hydrogen sulfide <-> 3 H(+) + 3 NADPH + HSO(3)(-) in the intracellular. hydrogen-sulfide:NADP+ oxidoreductase (EC 1.8.1.2, 1.8.2.2), encoded by PSPTO_RS14115 [PSPTO_2730] or PSPTO_RS23650 [PSPTO_4569].
- H(+) + thioredoxin disulfide + adenosine 3',5'-bisphosphate + HSO(3)(-) <-> thioredoxin + 3'-phosphoadenosine-5'-phosphosulfate in the intracellular. adenosine 3',5'-bisphosphate,sulfite:oxidized-thioredoxin oxidoreductase (3'-phosphoadenosine-5'-phosphosulfate -forming) (EC 1.8.4.8), encoded by PSPTO_RS11825 [PSPTO_2280].
- H(+) + 3'-phosphoadenosine-5'-phosphosulfate + ADP <-> adenosine 5'-phosphosulfate + ATP in the intracellular. ATP:adenylylsulfate 3'-phosphotransferase (EC 2.7.1.25), encoded by cysN [PSPTO_4432] or cysC [PSPTO_5557] or cysQ [PSPTO_5401].
- H(+) + ATP + sulfate <-> diphosphate(3-) + adenosine 5'-phosphosulfate in the intracellular. ATP:sulfate adenylyltransferase (EC 2.7.7.4), encoded by cysN [PSPTO_4432] or cysD [PSPTO_4433].
- H2O + 3'-phosphoadenosine-5'-phosphosulfate <-> adenosine 5'-phosphosulfate + phosphate in the intracellular. 3'-Phospho-5'-adenylyl sulfate 3'-phosphohydrolase (EC 3.1.3.7), encoded by cysQ [PSPTO_5401] or cysN [PSPTO_4432] or cysC [PSPTO_5557].
- H(+) + sulfate + ADP <-> adenosine 5'-phosphosulfate + phosphate in the intracellular. ADP:sulfate adenylyltransferase (EC 2.7.7.5), encoded by cysN [PSPTO_4432] or cysD [PSPTO_4433].
- H2O + adenosine 5'-phosphosulfate <-> 2 H(+) + AMP + sulfate in the intracellular. Adenylylsulfate sulfohydrolase (EC 3.6.2.1), encoded by cysN [PSPTO_4432] or cysD [PSPTO_4433].
- 8 H(+) + 3 reduced ferredoxin + HSO(3)(-) <-> 3 oxidized ferredoxin + 3 H2O + hydrogen sulfide in the intracellular. Hydrogen-sulfide:ferredoxin oxidoreductase (EC 1.8.7.1), encoded by PSPTO_RS14115 [PSPTO_2730] or PSPTO_RS23650 [PSPTO_4569].
- 3 H2O + hydrogen sulfide + an oxidized electron acceptor <-> 6 H(+) + AH2 + HSO(3)(-) in the intracellular. hydrogen-sulfide:acceptor oxidoreductase (EC 1.8.99.1), encoded by PSPTO_RS14115 [PSPTO_2730] or PSPTO_RS23650 [PSPTO_4569].

Subsystem: Sulfur metabolism